Carbon fixation in photosynthetic organisms in an organism or community that the file does not name
Subsystem of gapfilled_cpd00003_c0 (C-CoMP-STC/GEM-mit1002), a genome-scale metabolic model of an organism or community that the file does not name. It holds 4 reactions and 3 genes.
The model file names no subsystems; reactions are grouped by the subsystem or pathway that their identifiers have in BiGG, VMH, KEGG or MetaCyc, so a group may be only a fragment of its pathway.

reaction | equation | compartment | EC | gene rule | PMID
rxn01111_c0: ATP:D-ribulose-5-phosphate 1-phosphotransferase | ATP + D-Ribulose5-phosphate -> ADP + H+ + D-Ribulose 1,5-bisphosphate | cytosol | 2.7.1.19 | 3845 | -
rxn01334_c0: Sedoheptulose 1,7-bisphosphate D-glyceraldehyde-3-phosphate-lyase | Sedoheptulose 1,7-bisphosphate <-> Glycerone-phosphate + D-Erythrose4-phosphate | cytosol | 4.1.2.-, 4.1.2.13 | 842 | -
rxn00785_c0: D-Fructose 6-phosphate:D-glyceraldehyde-3-phosphate glycolaldehyde transferase | D-fructose-6-phosphate + Glyceraldehyde3-phosphate <-> D-Xylulose5-phosphate + D-Erythrose4-phosphate | cytosol | 2.2.1.1 | 839 | -
rxn15060_c0: D-fructose-6-phosphate D-erythrose-4-phosphate-lyase (adding phosphate, acetyl-phosphate-forming) | Phosphate + 6-O-phosphonato-beta-D-fructofuranose -> H2O + Acetylphosphate + D-Erythrose4-phosphate | cytosol | 4.1.2.22 | - | -

Genes: 3845, 842, 839